GintestinalisAssemblageAWB (maureencarey/paradigm): Reactions with no subsystem
Organism: an organism or community that the file does not name
25 reactions and 6 genes.

- Glutaredoxin (oxidized) + 2 Reduced glutathione -> Glutaredoxin (reduced) + Oxidized glutathione in the cytoplasm. Glutaredoxin reductase (EC 1.8.4.2), encoded by GL50803_2013-t26_1-p1. MetaNetX MNXR100431.
- Ceramide 1 Sphinganinen C240 + H+ + NADPH + O2 -> Ceramide 2 Phytosphingosinen C240 + H2O + NADP+ in the cytoplasm. Ceramide 1 hydroxylase  24C, encoded by GL50803_9089-t26_1-p1. MetaNetX MNXR96638.
- 2 Coenzyme ferredoxin 420-2 (reduced) + O2 -> 2 Coenzyme ferredoxin 420-2 (oxidized) + 2 H2O in the cytoplasm. F4H2O, encoded by GL50803_10358-t26_1-p1. MetaNetX MNXR99069.
- H+ + NADH + O2 -> Hydrogen peroxide + NAD+ in the cytoplasm. NADH oxidase (EC 1.6.3.3, 1.6.3.1), encoded by GL50803_16125-t26_1-p1. Rhea 11266, 11265; KEGG R07171; MetaNetX MNXR102010.
- Flavodoxin (oxidized) - obsolete + H+ + NADPH -> Flavodoxin (reduced) - obsolete + NADP+ in the cytoplasm. Flavodoxin reductase (NADPH) (EC 1.19.1.1), encoded by GL50803_10450-t26_1-p1. KEGG R11485; MetaNetX MNXR99598.
- 0.02 CDPdiacylglycerol (Saureus) + Glycerol 3-phosphate -> CMP + H+ + 0.02 Phosphatidylglycerophosphate (Saureus) in the cytoplasm. Phosphatidylglycerol synthase (Saureus), encoded by GL50803_7259-t26_1-p1. MetaNetX MNXR143279.
- Ceramide 1 Sphinganinen C260 + H+ + NADPH + O2 -> Ceramide 2 Phytosphingosinen C260 + H2O + NADP+ in the cytoplasm. Ceramide 1 hydroxylase  26C, encoded by GL50803_9089-t26_1-p1. MetaNetX MNXR96639.
- 0.1364 L-Alanyl-tRNA(Ala) + 0.1349 L-Arginyl-tRNA(Arg) + 0.6245 L-Asparaginyl-tRNA(Asn) + 0.2994 L-Aspartyl-tRNA(Asp) + 0.0674 L-Cysteinyl-tRNA(Cys) + 0.1 N Formylmethionyl tRNA + 0.1353 L-Glutaminyl-tRNA(Gln) + 0.3505 L-Glutamyl-tRNA(Glu) + 0.1827 Glycyl-tRNA(Gly) + 0.1063 L-Histidyl-tRNA(His) + 0.3566 L-Isoleucyl-tRNA(Ile) + 0.3405 L-Leucyl-tRNA(Leu) + 0.5124 L-Lysine-tRNA (Lys) + 0.1019 L-Methionyl-tRNA (Met) + 0.1823 L-Phenylalanyl-tRNA(Phe) + 0.1085 L-Prolyl-tRNA(Pro) + 0.3055 L-Seryl-tRNA(Ser) + 0.2045 L-Threonyl-tRNA(Thr) + 0.02095 L-Tryptophanyl-tRNA(Trp) + 0.1379 L-Tyrosyl-tRNA(Tyr) + 0.203 L-Valyl-tRNA(Val) -> protein in the cytoplasm. protein aggregate reaction for biomass, no gene assigned.
- 1 2 Diacyl sn glycerol didodecanoyl n C120 -> diacyl - phosphatidylglycerol (total) in the cytoplasm. dgl_prod2, no gene assigned.
- diacyl - phosphatidylglycerol (total) -> lipid in the cytoplasm. lipid aggregate reaction for biomass, no gene assigned.
- 1 2 Diacyl sn glycerol dihexadecanoyl n C160 -> diacyl - phosphatidylglycerol (total) in the cytoplasm. dgl_prod5, no gene assigned.
- 1 2 Diacyl sn glycerol dihexadec 9 enoyl n C161 -> diacyl - phosphatidylglycerol (total) in the cytoplasm. dgl_prod6, no gene assigned.
- 1 2 Diacyl sn glycerol ditetradecanoyl n C140 -> diacyl - phosphatidylglycerol (total) in the cytoplasm. dgl_prod3, no gene assigned.
- 1 2 Diacyl sn glycerol ditetradec 7 enoyl n C141 -> diacyl - phosphatidylglycerol (total) in the cytoplasm. dgl_prod4, no gene assigned.
- diacylglycerols (total) -> diacyl - phosphatidylglycerol (total) in the cytoplasm. dgl_prod1, no gene assigned.
- 1 2 Diacyl sn glycerol dioctadecanoyl n C180 -> diacyl - phosphatidylglycerol (total) in the cytoplasm. dgl_prod7, no gene assigned.
- 1 2 Diacyl sn glycerol dioctadec 11 enoyl n C181 -> diacyl - phosphatidylglycerol (total) in the cytoplasm. dgl_prod8, no gene assigned.
- Rtotal c <-> Decanoate (n-C10:0) + Dodecanoate (n-C12:0) + Hexadecanoate (n-C16:0) + Hexadecenoate (n-C16:1) + Hexanoate (n-C6:0) + Octadecanoate (n-C18:0) + Octadecenoate (n-C18:1) + Octanoate (n-C8:0) + Tetradecanoate (n-C14:0) + Tetradecenoate (n-C14:1) in the cytoplasm. lipid1, no gene assigned.
- Phosphatidylethanolamine (dihexadecanoyl, n-C16:0) -> Phosphatidylethanolamine (total) in the cytoplasm. pe_prod4, no gene assigned.
- CDPethanolamine + 0.01 diacylglycerols (total) <-> CMP + H+ + 0.01 Phosphatidylethanolamine in the cytoplasm. ethanolaminephosphotransferase, no gene assigned.
- Phosphatidylethanolamine (ditetradec-7-enoyl, n-C14:1) -> Phosphatidylethanolamine (total) in the cytoplasm. pe_prod3, no gene assigned.
- H2O + Sphingomyelin (homo sapiens) -> Choline phosphate + ceramide + H+ in the cytoplasm. SMPD3l_host (EC 3.1.4.12), no gene assigned.
- CDPcholine + ceramide + H+ -> CMP + Sphingomyelin (generic) in the cytoplasm. 2_7_8_3 (EC 2.7.8.3), no gene assigned.
- L-Cysteine + H+ + NADPH -> L-Alanine + Hydrogen sulfide + NADP+ in the cytoplasm. Cysteine lyase (nadph), no gene assigned. MetaNetX MNXR97005.
- 0.1364 L-Alanine + 0.1349 L-Arginine + 0.6245 L-Asparagine + 0.2994 L-Aspartate + 60.01 ATP + 0.0674 L-Cysteine + 0.1353 L-Glutamine + 0.3505 L-Glutamate + 0.1827 Glycine + 0.1063 L-Histidine + 0.3566 L-Isoleucine + 0.3405 L-Leucine + 0.5124 L-Lysine + 0.1019 L-Methionine + 0.1823 L-Phenylalanine + 0.1085 L-Proline + 0.3055 L-Serine + 0.2045 L-Threonine + 0.02095 L-Tryptophan + 0.1379 L-Tyrosine + 0.203 L-Valine -> 59.81 ADP + biomass + 59.81 H+ + 59.806 Phosphate in the cytoplasm. generic_biomass, no gene assigned.

Genes: GL50803_2013-t26_1-p1, GL50803_9089-t26_1-p1, GL50803_10358-t26_1-p1, GL50803_16125-t26_1-p1, GL50803_10450-t26_1-p1, GL50803_7259-t26_1-p1